One subsystem of NP_bin_35_pep (JianfengLiu1/Biohydrogen_GEMs_iMeta), a genome-scale metabolic model of an organism or community that the file does not name: 8 reactions and 2 genes.
The model file names no subsystems; reactions are grouped by the subsystem or pathway that their identifiers have in BiGG, VMH, KEGG or MetaCyc, so a group may be only a fragment of its pathway.

1. NADH hydratase
   H2O + Nicotinamide adenine dinucleotide - reduced -> (R)-NADHX  (cytosol)
   Genes: NP_bin_35_GM000962 (can also be spontaneous)

2. NADHX epimerase
   Adenosine 5'-(3-{5-[(2S)-5-carbamoyl-2-hydroxy-3,4-dihydropyridin-1-yl]-5-deoxy-?-D-ribofuranosyl} dihydrogen diphosphate) <-> (R)-NADHX  (cytosol)
   Genes: NP_bin_35_GM001851

3. NADH hydratase
   H2O + Nicotinamide adenine dinucleotide - reduced -> Adenosine 5'-(3-{5-[(2S)-5-carbamoyl-2-hydroxy-3,4-dihydropyridin-1-yl]-5-deoxy-?-D-ribofuranosyl} dihydrogen diphosphate)  (cytosol)
   Genes: NP_bin_35_GM000962 (can also be spontaneous)

4. NADHX dehydratase
   ADP + Adenosine 5'-(3-{5-[(2S)-5-carbamoyl-2-hydroxy-3,4-dihydropyridin-1-yl]-5-deoxy-?-D-ribofuranosyl} dihydrogen diphosphate) -> AMP + H+ + Nicotinamide adenine dinucleotide - reduced + Phosphate  (cytosol)
   Genes: NP_bin_35_GM001851

5. NADPH hydratase
   H2O + Nicotinamide adenine dinucleotide phosphate - reduced -> (R)-NADPHX  (cytosol)
   Genes: NP_bin_35_GM000962 (can also be spontaneous)

6. NADPHX epimerase
   (R)-NADPHX <-> (S)-NADPHX  (cytosol)
   Genes: NP_bin_35_GM001851

7. NADPHX dehydratase
   ADP + (S)-NADPHX -> AMP + H+ + Nicotinamide adenine dinucleotide phosphate - reduced + Phosphate  (cytosol)
   Genes: NP_bin_35_GM001851

8. NADPH hydratase
   H2O + Nicotinamide adenine dinucleotide phosphate - reduced -> (S)-NADPHX  (cytosol)
   Genes: NP_bin_35_GM000962 (can also be spontaneous)

Subsystem: Metabolite Repair